SRR9205927.asm1 (Gibbons-Lab/2021_microbiome_course_data): Murein Recycling
Organism: an organism or community that the file does not name
34 reactions and 17 genes.
The model file names no subsystems; reactions are grouped by the subsystem or pathway that their identifiers have in BiGG, VMH, KEGG or MetaCyc, so a group may be only a fragment of its pathway.

1. D-alanine-D-alanine dipeptidase (ALAALAD), EC 3.4.13.22
   D-Alanyl-D-alanine + H2O → 2 D-Alanine  (cytosol)
   Genes: k141_103_39

2. L-alanyl-gamma-glutamate epimerase (ALAGLUE), EC 5.1.1.20
   L-alanine-D-glutamate ⇌ L-alanine-L-glutamate  (cytosol)

3. L-alanyl-gamma-L-glutamate peptidase (LALGP), EC 3.4.13.18
   L-alanine-L-glutamate + H2O → L-Alanine + L-Glutamate  (cytosol)
   Genes: k141_14_41 or k141_94_50

4. Murein D,D-endopeptidase (murein5px4p) (periplasm) (MDDEP3pp)
   H2O + Two disacharide linked murein units, pentapeptide crosslinked tetrapeptide (A2pm->D-ala) (middle of chain) → Two linked disacharide pentapeptide and tetrapeptide murein units (uncrosslinked, middle of chain)  (periplasm)
   Genes: k141_53_42 or k141_56_73 or k141_94_70

5. Murein D,D-endopeptidase (murein4px4px4p) (periplasm) (MDDEP4pp)
   H2O + Three disacharide linked murein units (tetrapeptide crosslinked tetrapeptide (A2pm->D-ala) & tetrapeptide corsslinked tetrapeptide (A2pm->D-ala)) (middle of chain) → Three disacharide linked murein units (tetrapeptide crosslinked tetrapeptide (A2pm->D-ala), one uncrosslinked tetrapaptide) (middle of chain)  (periplasm)
   Genes: k141_53_42 or k141_56_73 or k141_94_70

6. Murein lytic transglycosylase (murein4px4p4p) (periplasm) (MLTGY4pp)
   Three disacharide linked murein units (tetrapeptide crosslinked tetrapeptide (A2pm->D-ala), one uncrosslinked tetrapaptide) (middle of chain) → N-Acetyl-D-glucosamine(anhydrous)N-Acetylmuramyl-tetrapeptide + Two disacharide linked murein units, tetrapeptide corsslinked tetrapeptide (A2pm->D-ala) (middle of chain)  (periplasm)
   Genes: k141_19_41 or k141_83_81 or k141_94_67

7. N-Acetyl-D-glucosamine(anhydrous)N-Acetylmuramyl-tetrapeptide amidase (periplasm) (AGM4PApp)
   N-Acetyl-D-glucosamine(anhydrous)N-Acetylmuramyl-tetrapeptide + H2O → L-alanine-D-glutamate-meso-2,6-diaminoheptanedioate-D-alanine + N-Acetyl-D-glucosamine(anhydrous)N-Acetylmuramic acid  (periplasm)
   Genes: k141_28_4

8. Tetrapeptide L,D-carboxypeptidase (periplasm) (4PCPpp)
   L-alanine-D-glutamate-meso-2,6-diaminoheptanedioate-D-alanine + H2O → L-alanine-D-glutamate-meso-2,6-diaminoheptanedioate + D-Alanine  (periplasm)
   Genes: k141_53_42

9. GlcNAc-anhMurNAc transport in via proton symport (periplasm) (AGMt2pp)
   N-Acetyl-D-glucosamine(anhydrous)N-Acetylmuramic acid [periplasm] + H+ [periplasm] → N-Acetyl-D-glucosamine(anhydrous)N-Acetylmuramic acid [cytosol] + H+ [cytosol]
   Genes: k141_61_119

10. N-Acetyl-D-glucosamine(anhydrous)N-Acetylmuramyl beta -1,4-N-acetylglucosaminidase (AGMH)
   N-Acetyl-D-glucosamine(anhydrous)N-Acetylmuramic acid + H2O → N-Acetyl-D-glucosamine + 1,6-anhydrous-N-Acetylmuramate  (cytosol)
   Genes: k141_118_114 or k141_93_18

11. N-acetylglucosamine kinase (ACGAMK), EC 2.7.1.59
   N-Acetyl-D-glucosamine + ATP → N-Acetyl-D-glucosamine 6-phosphate + ADP + H+  (cytosol)

12. 1,6-anhydrous-N-Acetylmuramate kinase (ANHMK)
   1,6-anhydrous-N-Acetylmuramate + ATP + H2O → N-acetylmuramate 6-phosphate + ADP + H+  (cytosol)

13. N-Acetyl-D-glucosamine(anhydrous)N-Acetylmuramyl-tetrapeptide L,D-carboxypeptidase (periplasmic) (AGM4PCPpp)
   N-Acetyl-D-glucosamine(anhydrous)N-Acetylmuramyl-tetrapeptide + H2O → D-Alanine + N-Acetyl-D-glucosamine(anhydrous)N-Acetylmuramyl-tripeptide  (periplasm)
   Genes: k141_53_42

14. N-Acetyl-D-glucosamine(anhydrous)N-Acetylmuramyl-tripeptide amidase (periplasm) (AGM3PApp)
   N-Acetyl-D-glucosamine(anhydrous)N-Acetylmuramyl-tripeptide + H2O → L-alanine-D-glutamate-meso-2,6-diaminoheptanedioate + N-Acetyl-D-glucosamine(anhydrous)N-Acetylmuramic acid  (periplasm)
   Genes: k141_28_4

15. GlcNAc-anhMurNAc tripeptide transport in via proton symport (periplasm) (AGM3Pt2pp)
   N-Acetyl-D-glucosamine(anhydrous)N-Acetylmuramyl-tripeptide [periplasm] + H+ [periplasm] → N-Acetyl-D-glucosamine(anhydrous)N-Acetylmuramyl-tripeptide [cytosol] + H+ [cytosol]
   Genes: k141_61_119

16. N-Acetyl-D-glucosamine(anhydrous)N-Acetylmuramyl-tripeptide amidase (AGM3PA)
   N-Acetyl-D-glucosamine(anhydrous)N-Acetylmuramyl-tripeptide + H2O → L-alanine-D-glutamate-meso-2,6-diaminoheptanedioate + N-Acetyl-D-glucosamine(anhydrous)N-Acetylmuramic acid  (cytosol)
   Genes: k141_28_4

17. UDP-N-acetylmuramate:L-alanyl-gamma-D-glutamyl-meso-diaminopimelate ligase (UM3PL)
   L-alanine-D-glutamate-meso-2,6-diaminoheptanedioate + ATP + UDP-N-acetylmuramate → ADP + H+ + Phosphate + UDP-N-acetylmuramoyl-L-alanyl-D-gamma-glutamyl-meso-2,6-diaminopimelate  (cytosol)
   Genes: k141_59_34

18. N-Acetyl-D-glucosamine(anhydrous)N-Acetylmuramyl-tripeptide beta -1,4-N-acetylglucosaminidase (AGM3PH)
   N-Acetyl-D-glucosamine(anhydrous)N-Acetylmuramyl-tripeptide + H2O → N-Acetyl-D-glucosamine + 1,6-anhydrous-N-Acetylmuramyl-tripeptide  (cytosol)
   Genes: k141_118_114 or k141_93_18

19. Anhydrous-N-Acetylmuramyl-tripeptide amidase (AM3PA)
   1,6-anhydrous-N-Acetylmuramyl-tripeptide + H2O → L-alanine-D-glutamate-meso-2,6-diaminoheptanedioate + 1,6-anhydrous-N-Acetylmuramate  (cytosol)
   Genes: k141_28_4

20. GlcNAc-anhMurNAc tetrapeptide transport in via proton symport (periplasm) (AGM4Pt2pp)
   N-Acetyl-D-glucosamine(anhydrous)N-Acetylmuramyl-tetrapeptide [periplasm] + H+ [periplasm] → N-Acetyl-D-glucosamine(anhydrous)N-Acetylmuramyl-tetrapeptide [cytosol] + H+ [cytosol]
   Genes: k141_61_119

21. N-Acetyl-D-glucosamine(anhydrous)N-Acetylmuramyl-tetrapeptide amidase (AGM4PA)
   N-Acetyl-D-glucosamine(anhydrous)N-Acetylmuramyl-tetrapeptide + H2O → L-alanine-D-glutamate-meso-2,6-diaminoheptanedioate-D-alanine + N-Acetyl-D-glucosamine(anhydrous)N-Acetylmuramic acid  (cytosol)
   Genes: k141_28_4

22. Tetrapeptide L,D-carboxypeptidase (4PCP)
   L-alanine-D-glutamate-meso-2,6-diaminoheptanedioate-D-alanine + H2O → L-alanine-D-glutamate-meso-2,6-diaminoheptanedioate + D-Alanine  (cytosol)
   Genes: k141_30_36

23. UDP-N-acetylmuramate:L-alanyl-gamma-D-glutamyl-meso-diaminopimelate-D-alanine ligase (UM4PL)
   L-alanine-D-glutamate-meso-2,6-diaminoheptanedioate-D-alanine + ATP + UDP-N-acetylmuramate → ADP + H+ + Phosphate + UDP-N-acetylmuramoyl-L-alanyl-D-gamma-glutamyl-meso-2,6-diaminopimelate-D-alanine  (cytosol)
   Genes: k141_59_34

24. UDP-N-acetylmuramoyl-L-alanyl-D-gamma-glutamyl-meso-2,6-diaminopimelate-D-alanine L,D-carboxypeptidase (UM4PCP)
   H2O + UDP-N-acetylmuramoyl-L-alanyl-D-gamma-glutamyl-meso-2,6-diaminopimelate-D-alanine → D-Alanine + UDP-N-acetylmuramoyl-L-alanyl-D-gamma-glutamyl-meso-2,6-diaminopimelate  (cytosol)
   Genes: k141_30_36

25. N-Acetyl-D-glucosamine(anhydrous)N-Acetylmuramyl-tetrapeptide L,D-carboxypeptidase (AGM4PCP)
   N-Acetyl-D-glucosamine(anhydrous)N-Acetylmuramyl-tetrapeptide + H2O → D-Alanine + N-Acetyl-D-glucosamine(anhydrous)N-Acetylmuramyl-tripeptide  (cytosol)
   Genes: k141_30_36

26. N-Acetyl-D-glucosamine(anhydrous)N-Acetylmuramyl-tetrapeptide beta -1,4-N-acetylglucosaminidase (AGM4PH)
   N-Acetyl-D-glucosamine(anhydrous)N-Acetylmuramyl-tetrapeptide + H2O → N-Acetyl-D-glucosamine + 1,6-anhydrous-N-Acetylmuramyl-tetrapeptide  (cytosol)
   Genes: k141_118_114 or k141_93_18

27. Anhydrous-N-Acetylmuramyl-tetrapeptide amidase (AM4PA)
   1,6-anhydrous-N-Acetylmuramyl-tetrapeptide + H2O → L-alanine-D-glutamate-meso-2,6-diaminoheptanedioate-D-alanine + 1,6-anhydrous-N-Acetylmuramate  (cytosol)
   Genes: k141_28_4

28. Anhydrous-N-Acetylmuramyl-tetrapeptide L,D-carboxypeptidase (AM4PCP)
   1,6-anhydrous-N-Acetylmuramyl-tetrapeptide + H2O → D-Alanine + 1,6-anhydrous-N-Acetylmuramyl-tripeptide  (cytosol)
   Genes: k141_30_36

29. Murein D,D-endopeptidase (murein4px4p) (periplasm) (MDDEP1pp)
   H2O + Two disacharide linked murein units, tetrapeptide corsslinked tetrapeptide (A2pm->D-ala) (middle of chain) → Two linked disacharide tetrapeptide murein units (uncrosslinked, middle of chain)  (periplasm)
   Genes: k141_53_42 or k141_56_73 or k141_94_70

30. Murein lytic transglycosylase (murein4p4p) (periplasm) (MLTGY1pp)
   Two linked disacharide tetrapeptide murein units (uncrosslinked, middle of chain) → 2 N-Acetyl-D-glucosamine(anhydrous)N-Acetylmuramyl-tetrapeptide  (periplasm)
   Genes: k141_19_41 or k141_83_81 or k141_94_67

31. Murein L,D-endopeptidase (murein3px3p) (periplasm) (MLDEP1pp)
   H2O + Two disacharide linked murein units, tripeptide crosslinked tripeptide (A2pm->A2pm) (middle of chain) → Two linked disacharide tripeptide murein units (uncrosslinked, middle of chain)  (periplasm)
   Genes: k141_61_51 or k141_72_12 or k141_94_70

32. Murein lytic transglycosylase (murein3p3p) (periplasm) (MLTGY3pp)
   Two linked disacharide tripeptide murein units (uncrosslinked, middle of chain) → 2 N-Acetyl-D-glucosamine(anhydrous)N-Acetylmuramyl-tripeptide  (periplasm)
   Genes: k141_19_41 or k141_83_81 or k141_94_67

33. Murein L,D-endopeptidase (murein5px3p) (periplasm) (MLDEP2pp)
   H2O + Two disacharide linked murein units, pentapeptide corsslinked tripeptide (A2pm->A2pm) (middle of chain) → Two linked disacharide pentapeptide and tripeptide murein units (uncrosslinked, middle of chain)  (periplasm)
   Genes: k141_61_51 or k141_72_12 or k141_94_70

34. Murein lytic transglycosylase (murein4p3p) (periplasm) (MLTGY2pp)
   Two linked disacharide tetrapeptide and tripeptide murein units (uncrosslinked, middle of chain) → N-Acetyl-D-glucosamine(anhydrous)N-Acetylmuramyl-tripeptide + N-Acetyl-D-glucosamine(anhydrous)N-Acetylmuramyl-tetrapeptide  (periplasm)
   Genes: k141_19_41 or k141_83_81 or k141_94_67

Genes: k141_30_36, k141_53_42, k141_28_4, k141_118_114, k141_93_18, k141_61_119, k141_103_39, k141_14_41, k141_94_50, k141_56_73, k141_94_70, k141_61_51, k141_72_12, k141_19_41, k141_83_81, k141_94_67, k141_59_34